Chlorocyclohexane and chlorobenzene degradation in Cupriavidus necator
Subsystem of Cupriavidus_necator_Comp2GPR (vttresearch/Comp2GPR), a genome-scale metabolic model of Cupriavidus necator. It holds 3 reactions and 2 genes.
The model file names no subsystems; reactions are grouped by the subsystem or pathway that their identifiers have in BiGG, VMH, KEGG or MetaCyc, so a group may be only a fragment of its pathway.

- H2O + trans-dienelactone → H+ + 2-maleylacetate in the cytosol. RXN-9868 (EC 3.1.1.45), encoded by h16_B1475. KEGG R06838.
- H2O + 2-chloroacetate → H+ + glycolate + chloride in the cytosol. DHLBXANAU-RXN (EC 3.8.1.3), encoded by h16_A0209. Rhea 25190; KEGG R05287.
- H2O + cis-dienelactone → H+ + 2-maleylacetate in the cytosol. CARBOXYMETHYLENEBUTENOLIDASE-RXN (EC 3.1.1.45), encoded by h16_B1475. Rhea 12373; KEGG R03893.